One subsystem of SRR9275498.asm1 (Gibbons-Lab/2021_microbiome_course_data), a genome-scale metabolic model of an organism or community that the file does not name: 3 reactions and 4 genes.
The model file names no subsystems; reactions are grouped by the subsystem or pathway that their identifiers have in BiGG, VMH, KEGG or MetaCyc, so a group may be only a fragment of its pathway.

reaction | equation | compartment | EC | gene rule | PMID
L-aminoadipate-semialdehyde dehydrogenase (NADH) | L 2 Aminoadipate 6 semialdehyde + H2O + Nicotinamide adenine dinucleotide → L 2 Aminoadipate + 2 H+ + Nicotinamide adenine dinucleotide - reduced | cytosol | 1.2.1.31 | - | -
2 aminoadipate transaminase | 2 Oxoadipate + L-Glutamate ⇌ L 2 Aminoadipate + 2-Oxoglutarate | cytosol | 2.6.1.39 | k141_73_204 or k141_74_10 or k141_77_168 | -
Glutaryl-CoA synthetase | ATP + Coenzyme A + Glutarate → ADP + Glutaryl-CoA mitochondria + Phosphate | cytosol | 6.2.1.6 | k141_53_64 | -

Genes: k141_73_204, k141_74_10, k141_77_168, k141_53_64

Subsystem: Lysine metabolism